Pathway: Histidine metabolism - Paenarthrobacter sp. R1
KEGG pathway phrz00340
Organism: Paenarthrobacter sp. R1 (Prokaryotes > Bacteria > Actinomycetota > Paenarthrobacter)
Genes are placed on KEGG's reference pathway by orthology. The organism may not use every step.
Only part of this genome's gene assignments is listed here.
Class: Metabolism > Amino acid metabolism

Histidine biosynthesis, PRPP => histidine (module M00026, complete in this genome)
(1) 5-Phospho-alpha-D-ribose 1-diphosphate <=> 1-(5-Phospho-D-ribosyl)-ATP. 1-(5-Phospho-D-ribosyl)-ATP + Diphosphate <=> ATP + 5-Phospho-alpha-D-ribose 1-diphosphate (R01071, EC 2.4.2.17). Catalysed by ATP phosphoribosyltransferase: hisG (QN084_20280).
(2) 1-(5-Phospho-D-ribosyl)-ATP => Phosphoribosyl-AMP. 1-(5-Phospho-D-ribosyl)-ATP + H2O <=> Phosphoribosyl-AMP + Diphosphate (R04035, EC 3.6.1.31). Catalysed by phosphoribosyl-ATP pyrophosphohydrolase: QN084_20275.
(3) Phosphoribosyl-AMP => 5-(5-Phospho-D-ribosylaminoformimino)-1-(5-phosphoribosyl)-imidazole-4-carboxamide. Phosphoribosyl-AMP + H2O <=> 5-(5-Phospho-D-ribosylaminoformimino)-1-(5-phosphoribosyl)-imidazole-4-carboxamide (R04037, EC 3.5.4.19). Catalysed by phosphoribosyl-AMP cyclohydrolase: hisI (QN084_20295).
(4) 5-(5-Phospho-D-ribosylaminoformimino)-1-(5-phosphoribosyl)-imidazole-4-carboxamide <=> N-(5'-Phospho-D-1'-ribulosylformimino)-5-amino-1-(5''-phospho-D-ribosyl)-4-imidazolecarboxamide (R04640, EC 5.3.1.16). Catalysed by phosphoribosyl isomerase A: priA (QN084_19260).
(5) N-(5'-Phospho-D-1'-ribulosylformimino)-5-amino-1-(5''-phospho-D-ribosyl)-4-imidazolecarboxamide => D-erythro-1-(Imidazol-4-yl)glycerol 3-phosphate. N-(5'-Phospho-D-1'-ribulosylformimino)-5-amino-1-(5''-phospho-D-ribosyl)-4-imidazolecarboxamide + L-Glutamine <=> D-erythro-1-(Imidazol-4-yl)glycerol 3-phosphate + 1-(5'-Phosphoribosyl)-5-amino-4-imidazolecarboxamide + L-Glutamate (R04558, EC 4.3.2.10). Catalysed by imidazole glycerol-phosphate synthase subunit HisF: hisF (QN084_20285); imidazole glycerol-phosphate synthase subunit HisH: hisH (QN084_19250).
(6) D-erythro-1-(Imidazol-4-yl)glycerol 3-phosphate => 3-(Imidazol-4-yl)-2-oxopropyl phosphate. D-erythro-1-(Imidazol-4-yl)glycerol 3-phosphate <=> 3-(Imidazol-4-yl)-2-oxopropyl phosphate + H2O (R03457, EC 4.2.1.19). Catalysed by imidazoleglycerol-phosphate dehydratase: hisB (QN084_19245).
(7) 3-(Imidazol-4-yl)-2-oxopropyl phosphate <=> L-Histidinol phosphate. L-Histidinol phosphate + 2-Oxoglutarate <=> 3-(Imidazol-4-yl)-2-oxopropyl phosphate + L-Glutamate (R03243, EC 2.6.1.9). Catalysed by histidinol-phosphate aminotransferase: QN084_09135, QN084_19240.
(8) L-Histidinol phosphate => L-Histidinol. L-Histidinol phosphate + H2O <=> L-Histidinol + Orthophosphate (R03013, EC 3.1.3.15). Catalysed by histidinol-phosphatase: hisN (QN084_03085).
(9) L-Histidinol => L-Histidinal. L-Histidinol + NAD+ <=> L-Histidinal + NADH + H+ (R03012, EC 1.1.1.23). Catalysed by histidinol dehydrogenase: hisD (QN084_19800).
(10) L-Histidinal => L-Histidine. L-Histidinal + H2O + NAD+ <=> L-Histidine + NADH + H+ (R01163, EC 1.1.1.23). Catalysed by histidinol dehydrogenase: hisD.

Histidine degradation, histidine => N-formiminoglutamate => glutamate (module M00045, complete in this genome)
(1) L-Histidine => Urocanate. L-Histidine <=> Urocanate + Ammonia (R01168, EC 4.3.1.3). Catalysed by histidine ammonia-lyase: QN084_08030, hutH (QN084_13655).
(2) Urocanate => 4-Imidazolone-5-propanoate. 4-Imidazolone-5-propanoate <=> Urocanate + H2O (R02914, EC 4.2.1.49). Catalysed by urocanate hydratase: QN084_13650.
(3) 4-Imidazolone-5-propanoate => N-Formimino-L-glutamate. 4-Imidazolone-5-propanoate + H2O <=> N-Formimino-L-glutamate (R02288, EC 3.5.2.7). Catalysed by imidazolonepropionase: hutI (QN084_18575).
(4) N-Formimino-L-glutamate => N-Formyl-L-glutamate. Reaction R02286.
(5) N-Formyl-L-glutamate => L-Glutamate. Reaction R00525.
  Alternative to steps 4-5: N-Formimino-L-glutamate => L-Glutamate. N-Formimino-L-glutamate + H2O <=> L-Glutamate + Formamide (R02285, EC 3.5.3.8). Catalysed by formiminoglutamase: hutG (QN084_13680).

Modules complete in this genome
  Histidine biosynthesis, PRPP => histidine (M00026)
  Histidine degradation, histidine => N-formiminoglutamate => glutamate (M00045)
